887712.6 (emmamglass/PATHGENN): Fatty acid elongation
Organism: Chlamydia trachomatis L2c
6 reactions and 1 gene.
The model file names no subsystems; reactions are grouped by the subsystem or pathway that their identifiers have in BiGG, VMH, KEGG or MetaCyc, so a group may be only a fragment of its pathway.
Identifiers like cpau:EHF44_27625 are KEGG genes, often of other species, which seem to stand in for this genome's matching genes.

reaction | equation | compartment | EC | gene rule | PMID
3-Hydroxyacyl-Coa Dehydrogenase (C16:0) | 3-Oxopalmitoyl-CoA + NADH + H+ <-> (S)-3-Hydroxyhexadecanoyl-CoA + NAD | cytosol | 1.1.1.211, 1.1.1.35 | cpau:EHF44_27625 | -
3-Hydroxyacyl-Coa Dehydrogenase (C8:0) | 3-Oxooctanoyl-CoA + NADH + H+ <-> (S)-Hydroxyoctanoyl-CoA + NAD | cytosol | 1.1.1.211, 1.1.1.35 | cpau:EHF44_27625 | -
3-Hydroxyacyl-Coa Dehydrogenase (C10:0) | 3-Oxodecanoyl-CoA + NADH + H+ <-> (S)-Hydroxydecanoyl-CoA + NAD | cytosol | 1.1.1.211, 1.1.1.35 | cpau:EHF44_27625 | -
3-Hydroxyacyl-Coa Dehydrogenase (C12:0) | 3-Oxododecanoyl-CoA + NADH + H+ <-> (S)-3-Hydroxydodecanoyl-CoA + NAD | cytosol | 1.1.1.211, 1.1.1.35 | cpau:EHF44_27625 | -
3-Hydroxyacyl-Coa Dehydrogenase (C6:0) | 3-Oxohexanoyl-CoA + NADH + H+ <-> (S)-Hydroxyhexanoyl-CoA + NAD | cytosol | 1.1.1.211, 1.1.1.35 | cpau:EHF44_27625 | -
3-Hydroxyacyl-Coa Dehydrogenase (C14:0) | 3-Oxotetradecanoyl-CoA + NADH + H+ <-> (S)-3-Hydroxytetradecanoyl-CoA + NAD | cytosol | 1.1.1.211, 1.1.1.35 | cpau:EHF44_27625 | -